model_Lplantarum_diamond_auto (BioSystemsUM/merlinv4_paper), a genome-scale metabolic model of Lactiplantibacillus plantarum WCFS1: subsystems with one or two reactions

Aflatoxin biosynthesis
- ATP + HCO3- + Acetyl-CoA ⇌ ADP + Malonyl-CoA + Orthophosphate in the inside. ATP + Acetyl-CoA + HCO3- <=> ADP + Orthophosphate + Malonyl-CoA (EC 6.4.1.2), encoded by lp_2136 or lp_0589.

Biosynthesis of various secondary metabolites - part 2
- NAD+ + L-Dihydroanticapsin ⇌ H+ + L-Anticapsin + NADH in the inside. L-Dihydroanticapsin + NAD+ <=> L-Anticapsin + NADH + H+ (EC 1.1.1.385), encoded by lp_2764 or lp_3033 or lp_1674 or lp_3657 or lp_3500 or lp_3623.
- Fumiquinazoline C ⇌ Fumiquinazoline D in the inside. Fumiquinazoline C <=> Fumiquinazoline D, no gene assigned.

Novobiocin biosynthesis
- L-Tyrosine + 2-Oxoglutarate ⇌ L-Glutamate + 3-(4-Hydroxyphenyl)pyruvate in the inside. L-Tyrosine + 2-Oxoglutarate <=> 3-(4-Hydroxyphenyl)pyruvate + L-Glutamate (EC 2.6.1.57, 2.6.1.5, 2.6.1.1, 2.6.1.9), encoded by lp_2551 or lp_1410.
- Prephenate + NAD+ ⇌ H+ + NADH + 3-(4-Hydroxyphenyl)pyruvate + CO2 in the inside. Prephenate + NAD+ <=> 3-(4-Hydroxyphenyl)pyruvate + CO2 + NADH + H+ (EC 1.3.1.12), encoded by lp_2034.

alpha-Linolenic acid metabolism
- H2O + (9Z,15Z)-(13S)-12,13-Epoxyoctadeca-9,11,15-trienoic acid ⇌ 9-Hydroxy-12-oxo-10(E),15(Z)-octadecadienoic acid in the inside. (9Z,15Z)-(13S)-12,13-Epoxyoctadeca-9,11,15-trienoic acid + H2O <=> 9-Hydroxy-12-oxo-10(E),15(Z)-octadecadienoic acid, no gene assigned.
- H+ + NADH + 3-Hexenal ⇌ NAD+ + 3-Hexenol in the inside. 3-Hexenal + NADH + H+ <=> 3-Hexenol + NAD+ (EC 1.1.1.1), encoded by lp_3054 or lp_3662 or lp_1665.

Biosynthesis of type II polyketide products
- Tetrangomycin ⇌ H2O + Tetrangulol in the inside. Tetrangomycin <=> Tetrangulol + H2O, no gene assigned.
- NAD+ + Reduced FMN ⇌ H+ + NADH + FMN in the inside. Reduced FMN + NAD+ <=> FMN + NADH + H+ (EC 1.5.1.42, 1.5.1.39, 1.5.1.36, 1.5.1.41), encoded by lp_2733.

Carbapenem biosynthesis
- L-Glutamate 5-semialdehyde + NADP+ + Orthophosphate ⇌ H+ + L-Glutamyl 5-phosphate + NADPH in the inside. L-Glutamate 5-semialdehyde + Orthophosphate + NADP+ <=> L-Glutamyl 5-phosphate + NADPH + H+ (EC 1.2.1.41), encoded by lp_0017.
- L-Glutamate + ATP ⇌ L-Glutamyl 5-phosphate + ADP in the inside. ATP + L-Glutamate <=> ADP + L-Glutamyl 5-phosphate (EC 2.7.2.11), encoded by lp_0016.

Sphingolipid metabolism
- Digalactosylceramide + H2O ⇌ D-Galactose + Galactosylceramide in the inside. Digalactosylceramide + H2O <=> Galactosylceramide + D-Galactose (EC 3.2.1.22), encoded by lp_3485.
- H2O + Lactosylceramide ⇌ Glucosylceramide + D-Galactose in the inside. Lactosylceramide + H2O <=> Glucosylceramide + D-Galactose (EC 3.2.1.23), encoded by lp_3469 or lp_3484 or lp_3483.

Insect hormone biosynthesis
- H2O + NAD+ + 2-trans,6-trans-Farnesal ⇌ H+ + Farnesoic acid + NADH in the inside. 2-trans,6-trans-Farnesal + NAD+ + H2O <=> Farnesoic acid + NADH + H+ (EC 1.2.1.3), encoded by lp_1665.

D-Alanine metabolism
- L-Alanine ⇌ D-Alanine in the inside. L-Alanine <=> D-Alanine (EC 5.1.1.1), encoded by lp_0523.
- 2 D-Alanine + ATP ⇌ D-Alanyl-D-alanine + ADP + Orthophosphate in the inside. ATP + 2 D-Alanine <=> ADP + Orthophosphate + D-Alanyl-D-alanine (EC 6.3.2.4), encoded by lp_2345.

Monoterpenoid biosynthesis
- 1,6,6-Trimethyl-2,7-dioxabicyclo[3.2.2]nonan-3-one ⇌ 4,5-Dihydro-5,5-dimethyl-4-(3-oxobutyl)furan-2(3H)-one in the inside. 1,6,6-Trimethyl-2,7-dioxabicyclo[3.2.2]nonan-3-one <=> 4,5-Dihydro-5,5-dimethyl-4-(3-oxobutyl)furan-2(3H)-one, no gene assigned.

Naphthalene degradation
- (2-Naphthyl)methanol + NAD+ ⇌ H+ + NADH + 2-Naphthaldehyde in the inside. (2-Naphthyl)methanol + NAD+ <=> 2-Naphthaldehyde + NADH + H+ (EC 1.1.1.1), encoded by lp_3054 or lp_3662 or lp_1665.
- 1-Hydroxymethylnaphthalene + NAD+ ⇌ H+ + 1-Naphthaldehyde + NADH in the inside. 1-Hydroxymethylnaphthalene + NAD+ <=> 1-Naphthaldehyde + NADH + H+ (EC 1.1.1.1), encoded by lp_3662 or lp_3054 or lp_1665.

Benzoate degradation
- 2-Carboxy-2,5-dihydro-5-oxofuran-2-acetate ⇌ 2-Oxo-2,3-dihydrofuran-5-acetate + CO2 in the inside. 2-Carboxy-2,5-dihydro-5-oxofuran-2-acetate <=> 2-Oxo-2,3-dihydrofuran-5-acetate + CO2 (EC 4.1.1.44), encoded by lp_2852.

Arachidonic acid metabolism
- 2 Glutathione + 15(S)-HPETE ⇌ Glutathione disulfide + H2O + (15S)-15-Hydroxy-5,8,11-cis-13-trans-eicosatetraenoate in the inside. 2 Glutathione + 15(S)-HPETE <=> Glutathione disulfide + (15S)-15-Hydroxy-5,8,11-cis-13-trans-eicosatetraenoate + H2O (EC 1.11.1.9), encoded by lp_0220.
- 2 Glutathione + 5(S)-HPETE ⇌ Glutathione disulfide + H2O + 5(S)-HETE in the inside. 2 Glutathione + 5(S)-HPETE <=> Glutathione disulfide + 5(S)-HETE + H2O (EC 1.11.1.9), encoded by lp_0220.

Lysine degradation
- H2O + NAD+ + 4-Trimethylammoniobutanal ⇌ H+ + NADH + 4-Trimethylammoniobutanoate in the inside. 4-Trimethylammoniobutanal + NAD+ + H2O <=> 4-Trimethylammoniobutanoate + NADH + H+ (EC 1.2.1.47, 1.2.1.3), encoded by lp_1665.
- NAD+ + 2-Oxoadipate + CoA ⇌ H+ + NADH + Glutaryl-CoA + CO2 in the inside. 2-Oxoadipate + CoA + NAD+ <=> Glutaryl-CoA + CO2 + NADH + H+ (EC 1.2.4.2, 2.3.1.61, 1.8.1.4), encoded by lp_2151.

Carotenoid biosynthesis
- 2 trans,trans-Farnesyl diphosphate ⇌ Diphosphate + Presqualene diphosphate in the inside. 2 trans,trans-Farnesyl diphosphate <=> Diphosphate + Presqualene diphosphate (EC 2.5.1.21, 2.5.1.96, 2.5.1.103), encoded by lp_3263.
- Presqualene diphosphate ⇌ Diphosphate + 4,4'-Diapophytoene in the inside. Presqualene diphosphate <=> 4,4'-Diapophytoene + Diphosphate (EC 2.5.1.96), encoded by lp_3263.

Phosphonate and phosphinate metabolism
- Pyruvate + 2-Aminoethylphosphonate ⇌ Phosphonoacetaldehyde + L-Alanine in the inside. 2-Aminoethylphosphonate + Pyruvate <=> Phosphonoacetaldehyde + L-Alanine (EC 2.6.1.37), encoded by lp_0710.
- H2O + Phosphonoacetaldehyde ⇌ Acetaldehyde + Orthophosphate in the inside. Phosphonoacetaldehyde + H2O <=> Acetaldehyde + Orthophosphate (EC 3.11.1.1), encoded by lp_0711.

Mannose type O-glycan biosynthesis
- D-Ribitol 5-phosphate + CTP ⇌ Diphosphate + CDP-ribitol in the inside. CTP + D-Ribitol 5-phosphate <=> Diphosphate + CDP-ribitol (EC 2.7.7.40), encoded by lp_1816.

Biosynthesis of vancomycin group antibiotics
- dTDP-glucose ⇌ H2O + dTDP-4-oxo-6-deoxy-D-glucose in the inside. dTDP-glucose <=> dTDP-4-oxo-6-deoxy-D-glucose + H2O (EC 4.2.1.46), encoded by lp_1189.

Acarbose and validamycin biosynthesis
- D-Glucose 1-phosphate + dTTP ⇌ Diphosphate + dTDP-glucose in the inside. dTTP + D-Glucose 1-phosphate <=> Diphosphate + dTDP-glucose (EC 2.7.7.24), encoded by lp_1186.
- dTDP-glucose ⇌ H2O + dTDP-4-oxo-6-deoxy-D-glucose in the inside. dTDP-glucose <=> dTDP-4-oxo-6-deoxy-D-glucose + H2O (EC 4.2.1.46), encoded by lp_1189.

Caprolactam degradation
- 6-Hydroxyhexan-6-olide ⇌ Adipate semialdehyde in the inside. 6-Hydroxyhexan-6-olide <=> Adipate semialdehyde, no gene assigned.

Sesquiterpenoid and triterpenoid biosynthesis
- 2 trans,trans-Farnesyl diphosphate ⇌ Diphosphate + Presqualene diphosphate in the inside. 2 trans,trans-Farnesyl diphosphate <=> Diphosphate + Presqualene diphosphate (EC 2.5.1.21, 2.5.1.96, 2.5.1.103), encoded by lp_3263.

Steroid biosynthesis
- 2 trans,trans-Farnesyl diphosphate ⇌ Diphosphate + Presqualene diphosphate in the inside. 2 trans,trans-Farnesyl diphosphate <=> Diphosphate + Presqualene diphosphate (EC 2.5.1.21, 2.5.1.96, 2.5.1.103), encoded by lp_3263.

Fatty acid degradation
- H+ + NAD+ + 2 Reduced rubredoxin ⇌ NADH + 2 Oxidized rubredoxin in the inside. 2 Reduced rubredoxin + NAD+ + H+ <=> 2 Oxidized rubredoxin + NADH (EC 1.18.1.1, 1.18.1.3, 1.18.1.4), encoded by lp_3572.

Steroid degradation
- 9alpha-Hydroxyandrosta-1,4-diene-3,17-dione ⇌ 3-Hydroxy-9,10-secoandrosta-1,3,5(10)-triene-9,17-dione in the inside. 9alpha-Hydroxyandrosta-1,4-diene-3,17-dione <=> 3-Hydroxy-9,10-secoandrosta-1,3,5(10)-triene-9,17-dione, no gene assigned.

Biosynthesis of various secondary metabolites - part 3
- L-Serine + Acetyl-CoA ⇌ O-Acetyl-L-serine + CoA in the inside. L-Serine + Acetyl-CoA <=> O-Acetyl-L-serine + CoA (EC 2.3.1.30), encoded by lp_0254.

Biosynthesis of various secondary metabolites - part 1
- 3alpha-Hydroxy-3,5-dihydromonacolin L acid ⇌ H2O + Monacolin L acid in the inside. 3alpha-Hydroxy-3,5-dihydromonacolin L acid <=> Monacolin L acid + H2O (EC 1.14.14.124), no gene assigned.

Non enzymatic
- 2 Oxygen + 2 2,3,6-Trihydroxypyridine ⇌ Blue pigment + 2 Hydrogen peroxide in the inside. 2 2,3,6-Trihydroxypyridine + 2 Oxygen <=> Blue pigment + 2 Hydrogen peroxide, no gene assigned.
- 4 Oxygen + 2 3-Hydroxyanthranilate ⇌ 2 H+ + 2 Superoxide + Cinnavalininate + 2 Hydrogen peroxide in the inside. 2 3-Hydroxyanthranilate + 4 Oxygen <=> Cinnavalininate + 2 Superoxide + 2 Hydrogen peroxide + 2 H+ (EC 1.11.1.21, 1.11.1.6), encoded by lp_3578.

Neomycin, kanamycin and gentamicin biosynthesis
- 2-Deoxy-scyllo-inosose + L-Glutamine ⇌ 2-Deoxy-scyllo-inosamine + 2-Oxoglutaramate in the inside. 2-Deoxy-scyllo-inosose + L-Glutamine <=> 2-Deoxy-scyllo-inosamine + 2-Oxoglutaramate (EC 2.6.1.100), encoded by lp_0486.
- 3-Amino-2,3-dideoxy-scyllo-inosose + L-Glutamine ⇌ 2-Deoxystreptamine + 2-Oxoglutaramate in the inside. 3-Amino-2,3-dideoxy-scyllo-inosose + L-Glutamine <=> 2-Deoxystreptamine + 2-Oxoglutaramate (EC 2.6.1.101), encoded by lp_0486.

Benzoxazinoid biosynthesis
- Indoleglycerol phosphate ⇌ Indole + D-Glyceraldehyde 3-phosphate in the inside. Indoleglycerol phosphate <=> Indole + D-Glyceraldehyde 3-phosphate (EC 4.1.2.8, 4.2.1.20), encoded by lp_1658 or lp_1657.

Prodigiosin biosynthesis
- H2O + Dodecanoyl-[acyl-carrier protein] ⇌ Acyl-carrier protein + Dodecanoic acid in the inside. Dodecanoyl-[acyl-carrier protein] + H2O <=> Acyl-carrier protein + Dodecanoic acid (EC 3.1.2.21, 3.1.2.14), encoded by lp_0708.

Penicillin and cephalosporin biosynthesis
- H2O + Penicillin ⇌ Penicilloic acid in the inside. Penicillin + H2O <=> Penicilloic acid (EC 3.5.2.6), encoded by lp_0041 or lp_2385.

Biosynthesis of ansamycins
- Aminofructose 6-phosphate + D-Ribose 5-phosphate ⇌ Iminoerythrose 4-phosphate + Sedoheptulose 7-phosphate in the inside. Aminofructose 6-phosphate + D-Ribose 5-phosphate <=> Iminoerythrose 4-phosphate + Sedoheptulose 7-phosphate (EC 2.2.1.1), encoded by lp_3538 or lp_1083 or lp_3135.

Atrazine degradation
- 1-Carboxybiuret ⇌ CO2 + Biuret in the inside. 1-Carboxybiuret <=> Biuret + CO2, no gene assigned.

Nitrotoluene degradation
- Oxygen + 4 4-Hydroxylamino-2,6-dinitrotoluene ⇌ 4 H2O + 2 2,2',6,6'-Tetranitro-4,4'-azoxytoluene in the inside. 4 4-Hydroxylamino-2,6-dinitrotoluene + Oxygen <=> 2 2,2',6,6'-Tetranitro-4,4'-azoxytoluene + 4 H2O, no gene assigned.